One subsystem of ModelinRefCondition_pgp160_c (bgoli/cbmpy-dev), a genome-scale metabolic model of an organism or community that the file does not name: 24 reactions.
The model file names no subsystems; reactions are grouped by the subsystem or pathway that their identifiers have in BiGG, VMH, KEGG or MetaCyc, so a group may be only a fragment of its pathway.

reaction | equation | compartment | EC | gene rule | PMID
glycerol-3-phosphate acyltransferase (C16_1) | cis-hexadec-9-enoyl-[acyl-carrier protein] (n-C16_1) + Glycerol 3-phosphate => acyl carrier protein + 1-hexadec-9-enoyl-sn-glycerol 3-phosphate | cytosol | 2.3.1.15 | - | -
1-hexadec-7-enoyl-sn-glycerol 3-phosphate O-acyltransferase (n-C16_1) | cis-hexadec-9-enoyl-[acyl-carrier protein] (n-C16_1) + 1-hexadec-9-enoyl-sn-glycerol 3-phosphate => acyl carrier protein + 1,2-dihexadec-9-enoyl-sn-glycerol 3-phosphate | cytosol | 2.3.1.51 | - | -
Phosphatidate phosphatase (n-C16_1) | H2O + 1,2-dihexadec-9-enoyl-sn-glycerol 3-phosphate => Phosphate + 1,2-Diacyl-sn-glycerol (dihexadec-9-enoyl, n-C16_1) | cytosol | - | - | -
CDP-diacylglycerol synthetase (n-C16_1) | H+ + 1,2-dihexadec-9-enoyl-sn-glycerol 3-phosphate + CTP => Diphosphate + CDP-1,2-dihexadec-9-enoylglycerol | cytosol | 2.7.7.41 | - | -
Phosphatidylglycerol synthase (n-C16_1) | CDP-1,2-dihexadec-9-enoylglycerol + Glycerol 3-phosphate => H+ + CMP + Phosphatidylglycerophosphate (dihexadec-9-enoyl, n-C16_1) | cytosol | 2.7.8.5 | - | -
phosphatidylglycerol phosphate phosphatase (n-C16_1) | H2O + Phosphatidylglycerophosphate (dihexadec-9-enoyl, n-C16_1) => Phosphate + Phosphatidylglycerol (dihexadec-9-enoyl, n-C16_1) | cytosol | 3.1.3.27 | - | -
glycerol-3-phosphate acyltransferase (C16_0) | Palmitoyl-ACP (n-C16_0ACP) + Glycerol 3-phosphate => acyl carrier protein + 1-hexadecanoyl-sn-glycerol 3-phosphate | cytosol | 2.3.1.15 | - | -
1-hexadecanoyl-sn-glycerol 3-phosphate O-acyltransferase (n-C16_0) | Palmitoyl-ACP (n-C16_0ACP) + 1-hexadecanoyl-sn-glycerol 3-phosphate => acyl carrier protein + 1,2-dihexadecanoyl-sn-glycerol 3-phosphate | cytosol | 2.3.1.51 | - | -
CDP-diacylglycerol synthetase (n-C16_0) | H+ + 1,2-dihexadecanoyl-sn-glycerol 3-phosphate + CTP => Diphosphate + CDP-1,2-dihexadecanoylglycerol | cytosol | 2.7.7.41 | - | -
Phosphatidylglycerol synthase (n-C16_0) | CDP-1,2-dihexadecanoylglycerol + Glycerol 3-phosphate => H+ + CMP + Phosphatidylglycerophosphate (dihexadecanoyl, n-C16_0) | cytosol | 2.7.8.5 | - | -
phosphatidylglycerol phosphate phosphatase (n-C16_0) | H2O + Phosphatidylglycerophosphate (dihexadecanoyl, n-C16_0) => Phosphate + Phosphatidylglycerol (dihexadecanoyl, n-C16_0) | cytosol | 3.1.3.27 | - | -
Phosphatidate phosphatase (n-C16_0) | H2O + 1,2-dihexadecanoyl-sn-glycerol 3-phosphate => Phosphate + 1,2-Diacyl-sn-glycerol (dihexadecanoyl, n-C16_0) | cytosol | 3.1.3.4 | - | -
glycerol-3-phosphate acyltransferase (C18_1) | cis-octadec-11-enoyl-[acyl-carrier protein] (n-C18_1) + Glycerol 3-phosphate => acyl carrier protein + 1-octadec-11-enoyl-sn-glycerol 3-phosphate | cytosol | 2.3.1.15 | - | -
1-octadec-7-enoyl-sn-glycerol 3-phosphate O-acyltransferase (n-C18_1) | 1-octadec-11-enoyl-sn-glycerol 3-phosphate + cis-octadec-11-enoyl-[acyl-carrier protein] (n-C18_1) => acyl carrier protein + 1,2-dioctadec-11-enoyl-sn-glycerol 3-phosphate | cytosol | 2.3.1.51 | - | -
CDP-diacylglycerol synthetase (n-C18_1) | H+ + 1,2-dioctadec-11-enoyl-sn-glycerol 3-phosphate + CTP => Diphosphate + CDP-1,2-dioctadec-11-enoylglycerol | cytosol | 2.7.7.41 | - | -
Phosphatidylglycerol synthase (n-C18_1) | CDP-1,2-dioctadec-11-enoylglycerol + Glycerol 3-phosphate => H+ + CMP + Phosphatidylglycerophosphate (dioctadec-11-enoyl, n-C18_1) | cytosol | 2.7.8.5 | - | -
phosphatidylglycerol phosphate phosphatase (n-C18_1) | H2O + Phosphatidylglycerophosphate (dioctadec-11-enoyl, n-C18_1) => Phosphate + Phosphatidylglycerol (dioctadec-enoyl, n-C18_1) | cytosol | 3.1.3.27 | - | -
Phosphatidate phosphatase (n-C18_1) | H2O + 1,2-dioctadec-11-enoyl-sn-glycerol 3-phosphate => Phosphate + 1,2-Diacyl-sn-glycerol (dioctadec-11-enoyl, n-C18_1) | cytosol | - | - | -
glycerol-3-phosphate acyltransferase (C18_0) | Octadecanoyl-ACP (n-C18_0ACP) + Glycerol 3-phosphate => acyl carrier protein + 1-octadecanoyl-sn-glycerol 3-phosphate | cytosol | 2.3.1.15 | - | -
1-octadecanoyl-sn-glycerol 3-phosphate O-acyltransferase (n-C18_0) | 1-octadecanoyl-sn-glycerol 3-phosphate + Octadecanoyl-ACP (n-C18_0ACP) => acyl carrier protein + 1,2-dioctadecanoyl-sn-glycerol 3-phosphate | cytosol | 2.3.1.51 | - | -
Phosphatidate phosphatase (n-C18_0) | H2O + 1,2-dioctadecanoyl-sn-glycerol 3-phosphate => Phosphate + 1,2-Diacyl-sn-glycerol (dioctadecanoyl, n-C18_0) | cytosol | - | - | -
CDP-diacylglycerol synthetase (n-C18_0) | H+ + 1,2-dioctadecanoyl-sn-glycerol 3-phosphate + CTP => Diphosphate + CDP-1,2-dioctadecanoylglycerol | cytosol | 2.7.7.41 | - | -
Phosphatidylglycerol synthase (n-C18_0) | CDP-1,2-dioctadecanoylglycerol + Glycerol 3-phosphate => H+ + CMP + Phosphatidylglycerophosphate (dioctadecanoyl, n-C18_0) | cytosol | 2.7.8.5 | - | -
phosphatidylglycerol phosphate phosphatase (n-C18_0) | H2O + Phosphatidylglycerophosphate (dioctadecanoyl, n-C18_0) => Phosphate + Phosphatidylglycerol (dioctadecanoyl, n-C18_0) | cytosol | 3.1.3.27 | - | -

Subsystem: Glycerophospholipid metabolism